One subsystem of AGORA2 Coprococcus nov ERR1022278, a genome-scale metabolic model of Coprococcus nov ERR1022278, version 2.01: 5 reactions and 4 genes.

- LL-2,6-Diaminoheptanedioate + 2-Oxoglutarate <=> L-glutamate + H2O + H+ + 2,3,4,5-Tetrahydrodipicolinate in the cytosol. L,L-diaminopimelate aminotransferase (EC 2.6.1.83), encoded by ERR1022278.contigs.RAST.CDS.657.
- LL-2,6-Diaminoheptanedioate <=> meso-2,6-Diaminoheptanedioate in the cytosol. diaminopimelate epimerase (EC 5.1.1.7), encoded by ERR1022278.contigs.RAST.CDS.656.
- meso-2,6-Diaminoheptanedioate + H+ => CO2 + L-lysine in the cytosol. diaminopimelate decarboxylase (EC 4.1.1.20), encoded by ERR1022278.contigs.RAST.CDS.1398.
- H+ + L-lysine => 1,5-Diaminopentane + CO2 in the cytosol. lysine decarboxylase (EC 4.1.1.18), encoded by ERR1022278.contigs.RAST.CDS.1407.
- L-2-Amino-6-oxopimelate => H2O + H+ + 2,3,4,5-Tetrahydrodipicolinate in the cytosol. L-2-Amino-6-oxopimelate conversion to 2,3,4,5-Tetrahydrodipicolinate (spontaneous), no gene assigned.

Subsystem: Lysine metabolism